workspaceSIIIKEstillAddingMetsAndMBs12thSep (franciscozorrilla/Chalmers-iGEM2018): Glycerolipid metabolism (part 2 of 2)
Organism: an organism or community that the file does not name
253 reactions and 37 genes.

reaction | equation | compartment | EC | gene rule | PMID
PE (1-16:1, 2-16:1) diacylglycerol (1-18:1, 2-16:1) acyltransferase, ER membrane | diglyceride (1-18:1, 2-16:1) + phosphatidylethanolamine (1-16:1, 2-16:1) ⇌ triglyceride (1-18:1, 2-16:1, 3-16:1) + 1-acylglycerophosphoethanolamine (16:1) | system | 2.3.1.158 | KQC41346.1 | -
PE (1-18:0, 2-16:1) diacylglycerol (1-18:1, 2-16:1) acyltransferase, ER membrane | diglyceride (1-18:1, 2-16:1) + phosphatidylethanolamine (1-18:0, 2-16:1) ⇌ triglyceride (1-18:1, 2-16:1, 3-16:1) + 1-acylglycerophosphoethanolamine (18:0) | system | 2.3.1.158 | KQC41346.1 | -
PE (1-18:1, 2-16:1) diacylglycerol (1-18:1, 2-16:1) acyltransferase, ER membrane | diglyceride (1-18:1, 2-16:1) + phosphatidylethanolamine (1-18:1, 2-16:1) ⇌ triglyceride (1-18:1, 2-16:1, 3-16:1) + 1-acylglycerophosphoethanolamine (18:1) | system | 2.3.1.158 | KQC41346.1 | -
PC (1-16:0, 2-16:1) diacylglycerol (1-18:1, 2-16:1) acyltransferase, ER membrane | diglyceride (1-18:1, 2-16:1) + phosphatidylcholine (1-16:0, 2-16:1) ⇌ triglyceride (1-18:1, 2-16:1, 3-16:1) + 1-acylglycerophosphocholine (16:0) | system | 2.3.1.158 | KQC41346.1 | -
PC (1-16:1, 2-16:1) diacylglycerol (1-18:1, 2-16:1) acyltransferase, ER membrane | diglyceride (1-18:1, 2-16:1) + phosphatidylcholine (1-16:1, 2-16:1) ⇌ triglyceride (1-18:1, 2-16:1, 3-16:1) + 1-acylglycerophosphocholine (16:1) | system | 2.3.1.158 | KQC41346.1 | -
PC (1-18:0, 2-16:1) diacylglycerol (1-18:1, 2-16:1) acyltransferase, ER membrane | diglyceride (1-18:1, 2-16:1) + phosphatidylcholine (1-18:0, 2-16:1) ⇌ triglyceride (1-18:1, 2-16:1, 3-16:1) + 1-acylglycerophosphocholine (18:0) | system | 2.3.1.158 | KQC41346.1 | -
TAG lipase (1-18:1, 2-16:1, 3-16:1), lipid particle | H2O + triglyceride (1-18:1, 2-16:1, 3-16:1) → H+ + palmitoleate + diglyceride (1-18:1, 2-16:1) | system | 3.1.1.-, 3.1.1.3 | KQC41069.1 or KQC42058.1 or KQC42546.1 or KQC45605.1 | -
diacylglycerol acyltransferase (1-18:1, 2-16:1, 3-16:0), ER membrane | palmitoyl-CoA + diglyceride (1-18:1, 2-16:1) → coenzyme A + triglyceride (1-18:1, 2-16:1, 3-16:0) | system | 2.3.1.20, 2.3.1.22, 2.3.1.26 | KQC40924.1 or KQC41335.1 or KQC45231.1 | -
TAG lipase (1-18:1, 2-16:1, 3-16:0), lipid particle | H2O + triglyceride (1-18:1, 2-16:1, 3-16:0) → H+ + palmitate + diglyceride (1-18:1, 2-16:1) | system | 3.1.1.-, 3.1.1.3 | KQC41069.1 or KQC42058.1 or KQC42546.1 or KQC45605.1 | -
diacylglycerol acyltransferase (1-18:1, 2-16:1, 3-16:1), ER membrane | palmitoleoyl-CoA(4-) + diglyceride (1-18:1, 2-16:1) → coenzyme A + triglyceride (1-18:1, 2-16:1, 3-16:1) | system | 2.3.1.20, 2.3.1.22, 2.3.1.26 | KQC40924.1 or KQC41335.1 or KQC45231.1 | -
diacylglycerol acyltransferase (1-18:1, 2-16:1, 3-18:0), ER membrane | stearoyl-CoA + diglyceride (1-18:1, 2-16:1) → coenzyme A + triglyceride (1-18:1, 2-16:1, 3-18:0) | system | 2.3.1.20, 2.3.1.22, 2.3.1.26 | KQC40924.1 or KQC41335.1 or KQC45231.1 | -
TAG lipase (1-18:1, 2-16:1, 3-18:0), lipid particle | H2O + triglyceride (1-18:1, 2-16:1, 3-18:0) → H+ + stearate + diglyceride (1-18:1, 2-16:1) | system | 3.1.1.-, 3.1.1.3 | KQC41069.1 or KQC42058.1 or KQC42546.1 or KQC45605.1 | -
diacylglycerol acyltransferase (1-18:1, 2-16:1, 3-18:1), ER membrane | oleoyl-CoA + diglyceride (1-18:1, 2-16:1) → coenzyme A + triglyceride (1-18:1, 2-16:1, 3-18:1) | system | 2.3.1.20, 2.3.1.22, 2.3.1.26 | KQC40924.1 or KQC41335.1 or KQC45231.1 | -
PE (1-16:0, 2-18:1) diacylglycerol (1-18:1, 2-16:1) acyltransferase, ER membrane | diglyceride (1-18:1, 2-16:1) + phosphatidylethanolamine (1-16:0, 2-18:1) ⇌ triglyceride (1-18:1, 2-16:1, 3-18:1) + 1-acylglycerophosphoethanolamine (16:0) | system | 2.3.1.158 | KQC41346.1 | -
PE (1-16:1, 2-18:1) diacylglycerol (1-18:1, 2-16:1) acyltransferase, ER membrane | diglyceride (1-18:1, 2-16:1) + phosphatidylethanolamine (1-16:1, 2-18:1) ⇌ triglyceride (1-18:1, 2-16:1, 3-18:1) + 1-acylglycerophosphoethanolamine (16:1) | system | 2.3.1.158 | KQC41346.1 | -
PE (1-18:0, 2-18:1) diacylglycerol (1-18:1, 2-16:1) acyltransferase, ER membrane | diglyceride (1-18:1, 2-16:1) + phosphatidylethanolamine (1-18:0, 2-18:1) ⇌ triglyceride (1-18:1, 2-16:1, 3-18:1) + 1-acylglycerophosphoethanolamine (18:0) | system | 2.3.1.158 | KQC41346.1 | -
PE (1-18:1, 2-18:1) diacylglycerol (1-18:1, 2-16:1) acyltransferase, ER membrane | diglyceride (1-18:1, 2-16:1) + phosphatidylethanolamine (1-18:1, 2-18:1) ⇌ triglyceride (1-18:1, 2-16:1, 3-18:1) + 1-acylglycerophosphoethanolamine (18:1) | system | 2.3.1.158 | KQC41346.1 | -
PC (1-16:0, 2-18:1) diacylglycerol (1-18:1, 2-16:1) acyltransferase, ER membrane | diglyceride (1-18:1, 2-16:1) + phosphatidylcholine (1-16:0, 2-18:1) ⇌ triglyceride (1-18:1, 2-16:1, 3-18:1) + 1-acylglycerophosphocholine (16:0) | system | 2.3.1.158 | KQC41346.1 | -
PC (1-16:1, 2-18:1) diacylglycerol (1-18:1, 2-16:1) acyltransferase, ER membrane | diglyceride (1-18:1, 2-16:1) + phosphatidylcholine (1-16:1, 2-18:1) ⇌ triglyceride (1-18:1, 2-16:1, 3-18:1) + 1-acylglycerophosphocholine (16:1) | system | 2.3.1.158 | KQC41346.1 | -
PC (1-18:0, 2-18:1) diacylglycerol (1-18:1, 2-16:1) acyltransferase, ER membrane | diglyceride (1-18:1, 2-16:1) + phosphatidylcholine (1-18:0, 2-18:1) ⇌ triglyceride (1-18:1, 2-16:1, 3-18:1) + 1-acylglycerophosphocholine (18:0) | system | 2.3.1.158 | KQC41346.1 | -
PC (1-18:1, 2-18:1) diacylglycerol (1-18:1, 2-16:1) acyltransferase, ER membrane | diglyceride (1-18:1, 2-16:1) + phosphatidylcholine (1-18:1, 2-18:1) ⇌ triglyceride (1-18:1, 2-16:1, 3-18:1) + 1-acylglycerophosphocholine (18:1) | system | 2.3.1.158 | KQC41346.1 | -
TAG lipase (1-18:1, 2-16:1, 3-18:1), lipid particle | H2O + triglyceride (1-18:1, 2-16:1, 3-18:1) → H+ + oleate + diglyceride (1-18:1, 2-16:1) | system | 3.1.1.-, 3.1.1.3 | KQC41069.1 or KQC42058.1 or KQC42546.1 or KQC45605.1 | -
DAG lipase (1-18:1, 2-16:1), lipid particle | H2O + diglyceride (1-18:1, 2-16:1) → H+ + palmitoleate + 1-monoglyceride (18:1) | system | 3.1.1.3 | KQC42058.1 | -
MAG lipase (1-18:1), lipid particle | H2O + 1-monoglyceride (18:1) → glycerol + H+ + oleate | system | 3.1.1.23 | KQC42716.1 | -
PC (1-18:1, 2-16:1) diacylglycerol (1-16:1, 2-18:1) acyltransferase, ER membrane | diglyceride (1-16:1, 2-18:1) + phosphatidylcholine (1-18:1, 2-16:1) ⇌ triglyceride (1-16:1, 2-18:1, 3-16:1) + 1-acylglycerophosphocholine (18:1) | system | 2.3.1.158 | KQC41346.1 | -
PE (1-16:0, 2-16:1) diacylglycerol (1-16:1, 2-18:1) acyltransferase, ER membrane | diglyceride (1-16:1, 2-18:1) + phosphatidylethanolamine (1-16:0, 2-16:1) ⇌ triglyceride (1-16:1, 2-18:1, 3-16:1) + 1-acylglycerophosphoethanolamine (16:0) | system | 2.3.1.158 | KQC41346.1 | -
PE (1-16:1, 2-16:1) diacylglycerol (1-16:1, 2-18:1) acyltransferase, ER membrane | diglyceride (1-16:1, 2-18:1) + phosphatidylethanolamine (1-16:1, 2-16:1) ⇌ triglyceride (1-16:1, 2-18:1, 3-16:1) + 1-acylglycerophosphoethanolamine (16:1) | system | 2.3.1.158 | KQC41346.1 | -
PE (1-18:0, 2-16:1) diacylglycerol (1-16:1, 2-18:1) acyltransferase, ER membrane | diglyceride (1-16:1, 2-18:1) + phosphatidylethanolamine (1-18:0, 2-16:1) ⇌ triglyceride (1-16:1, 2-18:1, 3-16:1) + 1-acylglycerophosphoethanolamine (18:0) | system | 2.3.1.158 | KQC41346.1 | -
PE (1-18:1, 2-16:1) diacylglycerol (1-16:1, 2-18:1) acyltransferase, ER membrane | diglyceride (1-16:1, 2-18:1) + phosphatidylethanolamine (1-18:1, 2-16:1) ⇌ triglyceride (1-16:1, 2-18:1, 3-16:1) + 1-acylglycerophosphoethanolamine (18:1) | system | 2.3.1.158 | KQC41346.1 | -
PC (1-16:0, 2-16:1) diacylglycerol (1-16:1, 2-18:1) acyltransferase, ER membrane | diglyceride (1-16:1, 2-18:1) + phosphatidylcholine (1-16:0, 2-16:1) ⇌ triglyceride (1-16:1, 2-18:1, 3-16:1) + 1-acylglycerophosphocholine (16:0) | system | 2.3.1.158 | KQC41346.1 | -
PC (1-16:1, 2-16:1) diacylglycerol (1-16:1, 2-18:1) acyltransferase, ER membrane | diglyceride (1-16:1, 2-18:1) + phosphatidylcholine (1-16:1, 2-16:1) ⇌ triglyceride (1-16:1, 2-18:1, 3-16:1) + 1-acylglycerophosphocholine (16:1) | system | 2.3.1.158 | KQC41346.1 | -
PC (1-18:0, 2-16:1) diacylglycerol (1-16:1, 2-18:1) acyltransferase, ER membrane | diglyceride (1-16:1, 2-18:1) + phosphatidylcholine (1-18:0, 2-16:1) ⇌ triglyceride (1-16:1, 2-18:1, 3-16:1) + 1-acylglycerophosphocholine (18:0) | system | 2.3.1.158 | KQC41346.1 | -
TAG lipase (1-16:1, 2-18:1, 3-16:1), lipid particle | H2O + triglyceride (1-16:1, 2-18:1, 3-16:1) → H+ + palmitoleate + diglyceride (1-16:1, 2-18:1) | system | 3.1.1.-, 3.1.1.3 | KQC41069.1 or KQC42058.1 or KQC42546.1 or KQC45605.1 | -
diacylglycerol acyltransferase (1-16:1, 2-18:1, 3-16:0), ER membrane | palmitoyl-CoA + diglyceride (1-16:1, 2-18:1) → coenzyme A + triglyceride (1-16:1, 2-18:1, 3-16:0) | system | 2.3.1.20, 2.3.1.22, 2.3.1.26 | KQC40924.1 or KQC41335.1 or KQC45231.1 | -
TAG lipase (1-16:1, 2-18:1, 3-16:0), lipid particle | H2O + triglyceride (1-16:1, 2-18:1, 3-16:0) → H+ + palmitate + diglyceride (1-16:1, 2-18:1) | system | 3.1.1.-, 3.1.1.3 | KQC41069.1 or KQC42058.1 or KQC42546.1 or KQC45605.1 | -
diacylglycerol acyltransferase (1-16:1, 2-18:1, 3-16:1), ER membrane | palmitoleoyl-CoA(4-) + diglyceride (1-16:1, 2-18:1) → coenzyme A + triglyceride (1-16:1, 2-18:1, 3-16:1) | system | 2.3.1.20, 2.3.1.22, 2.3.1.26 | KQC40924.1 or KQC41335.1 or KQC45231.1 | -
diacylglycerol acyltransferase (1-16:1, 2-18:1, 3-18:0), ER membrane | stearoyl-CoA + diglyceride (1-16:1, 2-18:1) → coenzyme A + triglyceride (1-16:1, 2-18:1, 3-18:0) | system | 2.3.1.20, 2.3.1.22, 2.3.1.26 | KQC40924.1 or KQC41335.1 or KQC45231.1 | -
TAG lipase (1-16:1, 2-18:1, 3-18:0), lipid particle | H2O + triglyceride (1-16:1, 2-18:1, 3-18:0) → H+ + stearate + diglyceride (1-16:1, 2-18:1) | system | 3.1.1.-, 3.1.1.3 | KQC41069.1 or KQC42058.1 or KQC42546.1 or KQC45605.1 | -
diacylglycerol acyltransferase (1-16:1, 2-18:1, 3-18:1), ER membrane | oleoyl-CoA + diglyceride (1-16:1, 2-18:1) → coenzyme A + triglyceride (1-16:1, 2-18:1, 3-18:1) | system | 2.3.1.20, 2.3.1.22, 2.3.1.26 | KQC40924.1 or KQC41335.1 or KQC45231.1 | -
PE (1-16:0, 2-18:1) diacylglycerol (1-16:1, 2-18:1) acyltransferase, ER membrane | diglyceride (1-16:1, 2-18:1) + phosphatidylethanolamine (1-16:0, 2-18:1) ⇌ triglyceride (1-16:1, 2-18:1, 3-18:1) + 1-acylglycerophosphoethanolamine (16:0) | system | 2.3.1.158 | KQC41346.1 | -
PE (1-16:1, 2-18:1) diacylglycerol (1-16:1, 2-18:1) acyltransferase, ER membrane | diglyceride (1-16:1, 2-18:1) + phosphatidylethanolamine (1-16:1, 2-18:1) ⇌ triglyceride (1-16:1, 2-18:1, 3-18:1) + 1-acylglycerophosphoethanolamine (16:1) | system | 2.3.1.158 | KQC41346.1 | -
PE (1-18:0, 2-18:1) diacylglycerol (1-16:1, 2-18:1) acyltransferase, ER membrane | diglyceride (1-16:1, 2-18:1) + phosphatidylethanolamine (1-18:0, 2-18:1) ⇌ triglyceride (1-16:1, 2-18:1, 3-18:1) + 1-acylglycerophosphoethanolamine (18:0) | system | 2.3.1.158 | KQC41346.1 | -
PE (1-18:1, 2-18:1) diacylglycerol (1-16:1, 2-18:1) acyltransferase, ER membrane | diglyceride (1-16:1, 2-18:1) + phosphatidylethanolamine (1-18:1, 2-18:1) ⇌ triglyceride (1-16:1, 2-18:1, 3-18:1) + 1-acylglycerophosphoethanolamine (18:1) | system | 2.3.1.158 | KQC41346.1 | -
PC (1-16:0, 2-18:1) diacylglycerol (1-16:1, 2-18:1) acyltransferase, ER membrane | diglyceride (1-16:1, 2-18:1) + phosphatidylcholine (1-16:0, 2-18:1) ⇌ triglyceride (1-16:1, 2-18:1, 3-18:1) + 1-acylglycerophosphocholine (16:0) | system | 2.3.1.158 | KQC41346.1 | -
PC (1-16:1, 2-18:1) diacylglycerol (1-16:1, 2-18:1) acyltransferase, ER membrane | diglyceride (1-16:1, 2-18:1) + phosphatidylcholine (1-16:1, 2-18:1) ⇌ triglyceride (1-16:1, 2-18:1, 3-18:1) + 1-acylglycerophosphocholine (16:1) | system | 2.3.1.158 | KQC41346.1 | -
PC (1-18:0, 2-18:1) diacylglycerol (1-16:1, 2-18:1) acyltransferase, ER membrane | diglyceride (1-16:1, 2-18:1) + phosphatidylcholine (1-18:0, 2-18:1) ⇌ triglyceride (1-16:1, 2-18:1, 3-18:1) + 1-acylglycerophosphocholine (18:0) | system | 2.3.1.158 | KQC41346.1 | -
PC (1-18:1, 2-18:1) diacylglycerol (1-16:1, 2-18:1) acyltransferase, ER membrane | diglyceride (1-16:1, 2-18:1) + phosphatidylcholine (1-18:1, 2-18:1) ⇌ triglyceride (1-16:1, 2-18:1, 3-18:1) + 1-acylglycerophosphocholine (18:1) | system | 2.3.1.158 | KQC41346.1 | -
TAG lipase (1-16:1, 2-18:1, 3-18:1), lipid particle | H2O + triglyceride (1-16:1, 2-18:1, 3-18:1) → H+ + oleate + diglyceride (1-16:1, 2-18:1) | system | 3.1.1.-, 3.1.1.3 | KQC41069.1 or KQC42058.1 or KQC42546.1 or KQC45605.1 | -
DAG lipase (1-16:1, 2-18:1), lipid particle | H2O + diglyceride (1-16:1, 2-18:1) → H+ + oleate + 1-monoglyceride (16:1) | system | 3.1.1.3 | KQC42058.1 or KQC44918.1 | -
PC (1-18:1, 2-16:1) diacylglycerol (1-18:0, 2-18:1) acyltransferase, ER membrane | diglyceride (1-18:0, 2-18:1) + phosphatidylcholine (1-18:1, 2-16:1) ⇌ triglyceride (1-18:0, 2-18:1, 3-16:1) + 1-acylglycerophosphocholine (18:1) | system | 2.3.1.158 | KQC41346.1 | -
PE (1-16:0, 2-16:1) diacylglycerol (1-18:0, 2-18:1) acyltransferase, ER membrane | diglyceride (1-18:0, 2-18:1) + phosphatidylethanolamine (1-16:0, 2-16:1) ⇌ triglyceride (1-18:0, 2-18:1, 3-16:1) + 1-acylglycerophosphoethanolamine (16:0) | system | 2.3.1.158 | KQC41346.1 | -
PE (1-16:1, 2-16:1) diacylglycerol (1-18:0, 2-18:1) acyltransferase, ER membrane | diglyceride (1-18:0, 2-18:1) + phosphatidylethanolamine (1-16:1, 2-16:1) ⇌ triglyceride (1-18:0, 2-18:1, 3-16:1) + 1-acylglycerophosphoethanolamine (16:1) | system | 2.3.1.158 | KQC41346.1 | -
PE (1-18:0, 2-16:1) diacylglycerol (1-18:0, 2-18:1) acyltransferase, ER membrane | diglyceride (1-18:0, 2-18:1) + phosphatidylethanolamine (1-18:0, 2-16:1) ⇌ triglyceride (1-18:0, 2-18:1, 3-16:1) + 1-acylglycerophosphoethanolamine (18:0) | system | 2.3.1.158 | KQC41346.1 | -
PE (1-18:1, 2-16:1) diacylglycerol (1-18:0, 2-18:1) acyltransferase, ER membrane | diglyceride (1-18:0, 2-18:1) + phosphatidylethanolamine (1-18:1, 2-16:1) ⇌ triglyceride (1-18:0, 2-18:1, 3-16:1) + 1-acylglycerophosphoethanolamine (18:1) | system | 2.3.1.158 | KQC41346.1 | -
PC (1-16:0, 2-16:1) diacylglycerol (1-18:0, 2-18:1) acyltransferase, ER membrane | diglyceride (1-18:0, 2-18:1) + phosphatidylcholine (1-16:0, 2-16:1) ⇌ triglyceride (1-18:0, 2-18:1, 3-16:1) + 1-acylglycerophosphocholine (16:0) | system | 2.3.1.158 | KQC41346.1 | -
PC (1-16:1, 2-16:1) diacylglycerol (1-18:0, 2-18:1) acyltransferase, ER membrane | diglyceride (1-18:0, 2-18:1) + phosphatidylcholine (1-16:1, 2-16:1) ⇌ triglyceride (1-18:0, 2-18:1, 3-16:1) + 1-acylglycerophosphocholine (16:1) | system | 2.3.1.158 | KQC41346.1 | -
PC (1-18:0, 2-16:1) diacylglycerol (1-18:0, 2-18:1) acyltransferase, ER membrane | diglyceride (1-18:0, 2-18:1) + phosphatidylcholine (1-18:0, 2-16:1) ⇌ triglyceride (1-18:0, 2-18:1, 3-16:1) + 1-acylglycerophosphocholine (18:0) | system | 2.3.1.158 | KQC41346.1 | -
TAG lipase (1-18:0, 2-18:1, 3-16:1), lipid particle | H2O + triglyceride (1-18:0, 2-18:1, 3-16:1) → H+ + palmitoleate + diglyceride (1-18:0, 2-18:1) | system | 3.1.1.-, 3.1.1.3 | KQC41069.1 or KQC42058.1 or KQC42546.1 or KQC45605.1 | -
diacylglycerol acyltransferase (1-18:0, 2-18:1, 3-16:0), ER membrane | palmitoyl-CoA + diglyceride (1-18:0, 2-18:1) → coenzyme A + triglyceride (1-18:0, 2-18:1, 3-16:0) | system | 2.3.1.20, 2.3.1.22, 2.3.1.26 | KQC40924.1 or KQC41335.1 or KQC45231.1 | -
TAG lipase (1-18:0, 2-18:1, 3-16:0), lipid particle | H2O + triglyceride (1-18:0, 2-18:1, 3-16:0) → H+ + palmitate + diglyceride (1-18:0, 2-18:1) | system | 3.1.1.-, 3.1.1.3 | KQC41069.1 or KQC42058.1 or KQC42546.1 or KQC45605.1 | -
diacylglycerol acyltransferase (1-18:0, 2-18:1, 3-16:1), ER membrane | palmitoleoyl-CoA(4-) + diglyceride (1-18:0, 2-18:1) → coenzyme A + triglyceride (1-18:0, 2-18:1, 3-16:1) | system | 2.3.1.20, 2.3.1.22, 2.3.1.26 | KQC40924.1 or KQC41335.1 or KQC45231.1 | -
diacylglycerol acyltransferase (1-18:0, 2-18:1, 3-18:0), ER membrane | stearoyl-CoA + diglyceride (1-18:0, 2-18:1) → coenzyme A + triglyceride (1-18:0, 2-18:1, 3-18:0) | system | 2.3.1.20, 2.3.1.22, 2.3.1.26 | KQC40924.1 or KQC41335.1 or KQC45231.1 | -
TAG lipase (1-18:0, 2-18:1, 3-18:0), lipid particle | H2O + triglyceride (1-18:0, 2-18:1, 3-18:0) → H+ + stearate + diglyceride (1-18:0, 2-18:1) | system | 3.1.1.-, 3.1.1.3 | KQC41069.1 or KQC42058.1 or KQC42546.1 or KQC45605.1 | -
diacylglycerol acyltransferase (1-18:0, 2-18:1, 3-18:1), ER membrane | oleoyl-CoA + diglyceride (1-18:0, 2-18:1) → coenzyme A + triglyceride (1-18:0, 2-18:1, 3-18:1) | system | 2.3.1.20, 2.3.1.22, 2.3.1.26 | KQC40924.1 or KQC41335.1 or KQC45231.1 | -
PE (1-16:0, 2-18:1) diacylglycerol (1-18:0, 2-18:1) acyltransferase, ER membrane | diglyceride (1-18:0, 2-18:1) + phosphatidylethanolamine (1-16:0, 2-18:1) ⇌ triglyceride (1-18:0, 2-18:1, 3-18:1) + 1-acylglycerophosphoethanolamine (16:0) | system | 2.3.1.158 | KQC41346.1 | -
PE (1-16:1, 2-18:1) diacylglycerol (1-18:0, 2-18:1) acyltransferase, ER membrane | diglyceride (1-18:0, 2-18:1) + phosphatidylethanolamine (1-16:1, 2-18:1) ⇌ triglyceride (1-18:0, 2-18:1, 3-18:1) + 1-acylglycerophosphoethanolamine (16:1) | system | 2.3.1.158 | KQC41346.1 | -
PE (1-18:0, 2-18:1) diacylglycerol (1-18:0, 2-18:1) acyltransferase, ER membrane | diglyceride (1-18:0, 2-18:1) + phosphatidylethanolamine (1-18:0, 2-18:1) ⇌ triglyceride (1-18:0, 2-18:1, 3-18:1) + 1-acylglycerophosphoethanolamine (18:0) | system | 2.3.1.158 | KQC41346.1 | -
PE (1-18:1, 2-18:1) diacylglycerol (1-18:0, 2-18:1) acyltransferase, ER membrane | diglyceride (1-18:0, 2-18:1) + phosphatidylethanolamine (1-18:1, 2-18:1) ⇌ triglyceride (1-18:0, 2-18:1, 3-18:1) + 1-acylglycerophosphoethanolamine (18:1) | system | 2.3.1.158 | KQC41346.1 | -
PC (1-16:0, 2-18:1) diacylglycerol (1-18:0, 2-18:1) acyltransferase, ER membrane | diglyceride (1-18:0, 2-18:1) + phosphatidylcholine (1-16:0, 2-18:1) ⇌ triglyceride (1-18:0, 2-18:1, 3-18:1) + 1-acylglycerophosphocholine (16:0) | system | 2.3.1.158 | KQC41346.1 | -
PC (1-16:1, 2-18:1) diacylglycerol (1-18:0, 2-18:1) acyltransferase, ER membrane | diglyceride (1-18:0, 2-18:1) + phosphatidylcholine (1-16:1, 2-18:1) ⇌ triglyceride (1-18:0, 2-18:1, 3-18:1) + 1-acylglycerophosphocholine (16:1) | system | 2.3.1.158 | KQC41346.1 | -
PC (1-18:0, 2-18:1) diacylglycerol (1-18:0, 2-18:1) acyltransferase, ER membrane | diglyceride (1-18:0, 2-18:1) + phosphatidylcholine (1-18:0, 2-18:1) ⇌ triglyceride (1-18:0, 2-18:1, 3-18:1) + 1-acylglycerophosphocholine (18:0) | system | 2.3.1.158 | KQC41346.1 | -
PC (1-18:1, 2-18:1) diacylglycerol (1-18:0, 2-18:1) acyltransferase, ER membrane | diglyceride (1-18:0, 2-18:1) + phosphatidylcholine (1-18:1, 2-18:1) ⇌ triglyceride (1-18:0, 2-18:1, 3-18:1) + 1-acylglycerophosphocholine (18:1) | system | 2.3.1.158 | KQC41346.1 | -
TAG lipase (1-18:0, 2-18:1, 3-18:1), lipid particle | H2O + triglyceride (1-18:0, 2-18:1, 3-18:1) → H+ + oleate + diglyceride (1-18:0, 2-18:1) | system | 3.1.1.-, 3.1.1.3 | KQC41069.1 or KQC42058.1 or KQC42546.1 or KQC45605.1 | -
DAG lipase (1-18:0, 2-18:1), lipid particle | H2O + diglyceride (1-18:0, 2-18:1) → H+ + oleate + 1-monoglyceride (18:0) | system | 3.1.1.3 | KQC42058.1 or KQC44918.1 | -
PC (1-18:1, 2-16:1) diacylglycerol (1-18:1, 2-18:1) acyltransferase, ER membrane | diglyceride (1-18:1, 2-18:1) + phosphatidylcholine (1-18:1, 2-16:1) ⇌ triglyceride (1-18:1, 2-18:1, 3-16:1) + 1-acylglycerophosphocholine (18:1) | system | 2.3.1.158 | KQC41346.1 | -
PE (1-16:0, 2-16:1) diacylglycerol (1-18:1, 2-18:1) acyltransferase, ER membrane | diglyceride (1-18:1, 2-18:1) + phosphatidylethanolamine (1-16:0, 2-16:1) ⇌ triglyceride (1-18:1, 2-18:1, 3-16:1) + 1-acylglycerophosphoethanolamine (16:0) | system | 2.3.1.158 | KQC41346.1 | -
PE (1-16:1, 2-16:1) diacylglycerol (1-18:1, 2-18:1) acyltransferase, ER membrane | diglyceride (1-18:1, 2-18:1) + phosphatidylethanolamine (1-16:1, 2-16:1) ⇌ triglyceride (1-18:1, 2-18:1, 3-16:1) + 1-acylglycerophosphoethanolamine (16:1) | system | 2.3.1.158 | KQC41346.1 | -
PE (1-18:0, 2-16:1) diacylglycerol (1-18:1, 2-18:1) acyltransferase, ER membrane | diglyceride (1-18:1, 2-18:1) + phosphatidylethanolamine (1-18:0, 2-16:1) ⇌ triglyceride (1-18:1, 2-18:1, 3-16:1) + 1-acylglycerophosphoethanolamine (18:0) | system | 2.3.1.158 | KQC41346.1 | -
PE (1-18:1, 2-16:1) diacylglycerol (1-18:1, 2-18:1) acyltransferase, ER membrane | diglyceride (1-18:1, 2-18:1) + phosphatidylethanolamine (1-18:1, 2-16:1) ⇌ triglyceride (1-18:1, 2-18:1, 3-16:1) + 1-acylglycerophosphoethanolamine (18:1) | system | 2.3.1.158 | KQC41346.1 | -
PC (1-16:0, 2-16:1) diacylglycerol (1-18:1, 2-18:1) acyltransferase, ER membrane | diglyceride (1-18:1, 2-18:1) + phosphatidylcholine (1-16:0, 2-16:1) ⇌ triglyceride (1-18:1, 2-18:1, 3-16:1) + 1-acylglycerophosphocholine (16:0) | system | 2.3.1.158 | KQC41346.1 | -
PC (1-16:1, 2-16:1) diacylglycerol (1-18:1, 2-18:1) acyltransferase, ER membrane | diglyceride (1-18:1, 2-18:1) + phosphatidylcholine (1-16:1, 2-16:1) ⇌ triglyceride (1-18:1, 2-18:1, 3-16:1) + 1-acylglycerophosphocholine (16:1) | system | 2.3.1.158 | KQC41346.1 | -
PC (1-18:0, 2-16:1) diacylglycerol (1-18:1, 2-18:1) acyltransferase, ER membrane | diglyceride (1-18:1, 2-18:1) + phosphatidylcholine (1-18:0, 2-16:1) ⇌ triglyceride (1-18:1, 2-18:1, 3-16:1) + 1-acylglycerophosphocholine (18:0) | system | 2.3.1.158 | KQC41346.1 | -
TAG lipase (1-18:1, 2-18:1, 3-16:1), lipid particle | H2O + triglyceride (1-18:1, 2-18:1, 3-16:1) → H+ + palmitoleate + diglyceride (1-18:1, 2-18:1) | system | 3.1.1.-, 3.1.1.3 | KQC41069.1 or KQC42058.1 or KQC42546.1 or KQC45605.1 | -
diacylglycerol acyltransferase (1-18:1, 2-18:1, 3-16:0), ER membrane | palmitoyl-CoA + diglyceride (1-18:1, 2-18:1) → coenzyme A + triglyceride (1-18:1, 2-18:1, 3-16:0) | system | 2.3.1.20, 2.3.1.22, 2.3.1.26 | KQC40924.1 or KQC41335.1 or KQC45231.1 | -
TAG lipase (1-18:1, 2-18:1, 3-16:0), lipid particle | H2O + triglyceride (1-18:1, 2-18:1, 3-16:0) → H+ + palmitate + diglyceride (1-18:1, 2-18:1) | system | 3.1.1.-, 3.1.1.3 | KQC41069.1 or KQC42058.1 or KQC42546.1 or KQC45605.1 | -
diacylglycerol acyltransferase (1-18:1, 2-18:1, 3-16:1), ER membrane | palmitoleoyl-CoA(4-) + diglyceride (1-18:1, 2-18:1) → coenzyme A + triglyceride (1-18:1, 2-18:1, 3-16:1) | system | 2.3.1.20, 2.3.1.22, 2.3.1.26 | KQC40924.1 or KQC41335.1 or KQC45231.1 | -
diacylglycerol acyltransferase (1-18:1, 2-18:1, 3-18:0), ER membrane | stearoyl-CoA + diglyceride (1-18:1, 2-18:1) → coenzyme A + triglyceride (1-18:1, 2-18:1, 3-18:0) | system | 2.3.1.20, 2.3.1.22, 2.3.1.26 | KQC40924.1 or KQC41335.1 or KQC45231.1 | -
TAG lipase (1-18:1, 2-18:1, 3-18:0), lipid particle | H2O + triglyceride (1-18:1, 2-18:1, 3-18:0) → H+ + stearate + diglyceride (1-18:1, 2-18:1) | system | 3.1.1.-, 3.1.1.3 | KQC41069.1 or KQC42058.1 or KQC42546.1 or KQC45605.1 | -
diacylglycerol acyltransferase (1-18:1, 2-18:1, 3-18:1), ER membrane | oleoyl-CoA + diglyceride (1-18:1, 2-18:1) → coenzyme A + triglyceride (1-18:1, 2-18:1, 3-18:1) | system | 2.3.1.20, 2.3.1.22, 2.3.1.26 | KQC40924.1 or KQC41335.1 or KQC45231.1 | -
PE (1-16:0, 2-18:1) diacylglycerol (1-18:1, 2-18:1) acyltransferase, ER membrane | diglyceride (1-18:1, 2-18:1) + phosphatidylethanolamine (1-16:0, 2-18:1) ⇌ triglyceride (1-18:1, 2-18:1, 3-18:1) + 1-acylglycerophosphoethanolamine (16:0) | system | 2.3.1.158 | KQC41346.1 | -
PE (1-16:1, 2-18:1) diacylglycerol (1-18:1, 2-18:1) acyltransferase, ER membrane | diglyceride (1-18:1, 2-18:1) + phosphatidylethanolamine (1-16:1, 2-18:1) ⇌ triglyceride (1-18:1, 2-18:1, 3-18:1) + 1-acylglycerophosphoethanolamine (16:1) | system | 2.3.1.158 | KQC41346.1 | -
PE (1-18:0, 2-18:1) diacylglycerol (1-18:1, 2-18:1) acyltransferase, ER membrane | diglyceride (1-18:1, 2-18:1) + phosphatidylethanolamine (1-18:0, 2-18:1) ⇌ triglyceride (1-18:1, 2-18:1, 3-18:1) + 1-acylglycerophosphoethanolamine (18:0) | system | 2.3.1.158 | KQC41346.1 | -
PE (1-18:1, 2-18:1) diacylglycerol (1-18:1, 2-18:1) acyltransferase, ER membrane | diglyceride (1-18:1, 2-18:1) + phosphatidylethanolamine (1-18:1, 2-18:1) ⇌ triglyceride (1-18:1, 2-18:1, 3-18:1) + 1-acylglycerophosphoethanolamine (18:1) | system | 2.3.1.158 | KQC41346.1 | -
PC (1-16:0, 2-18:1) diacylglycerol (1-18:1, 2-18:1) acyltransferase, ER membrane | diglyceride (1-18:1, 2-18:1) + phosphatidylcholine (1-16:0, 2-18:1) ⇌ triglyceride (1-18:1, 2-18:1, 3-18:1) + 1-acylglycerophosphocholine (16:0) | system | 2.3.1.158 | KQC41346.1 | -
PC (1-16:1, 2-18:1) diacylglycerol (1-18:1, 2-18:1) acyltransferase, ER membrane | diglyceride (1-18:1, 2-18:1) + phosphatidylcholine (1-16:1, 2-18:1) ⇌ triglyceride (1-18:1, 2-18:1, 3-18:1) + 1-acylglycerophosphocholine (16:1) | system | 2.3.1.158 | KQC41346.1 | -
PC (1-18:0, 2-18:1) diacylglycerol (1-18:1, 2-18:1) acyltransferase, ER membrane | diglyceride (1-18:1, 2-18:1) + phosphatidylcholine (1-18:0, 2-18:1) ⇌ triglyceride (1-18:1, 2-18:1, 3-18:1) + 1-acylglycerophosphocholine (18:0) | system | 2.3.1.158 | KQC41346.1 | -
PC (1-18:1, 2-18:1) diacylglycerol (1-18:1, 2-18:1) acyltransferase, ER membrane | diglyceride (1-18:1, 2-18:1) + phosphatidylcholine (1-18:1, 2-18:1) ⇌ triglyceride (1-18:1, 2-18:1, 3-18:1) + 1-acylglycerophosphocholine (18:1) | system | 2.3.1.158 | KQC41346.1 | -
TAG lipase (1-18:1, 2-18:1, 3-18:1), lipid particle | H2O + triglyceride (1-18:1, 2-18:1, 3-18:1) → H+ + oleate + diglyceride (1-18:1, 2-18:1) | system | 3.1.1.-, 3.1.1.3 | KQC41069.1 or KQC42058.1 or KQC42546.1 or KQC45605.1 | -
DAG lipase (1-18:1, 2-18:1), lipid particle | H2O + diglyceride (1-18:1, 2-18:1) → H+ + oleate + 1-monoglyceride (18:1) | system | 3.1.1.3 | KQC42058.1 or KQC44918.1 | -
lysoPE (1-18:1) oleoyl-CoA acyltransferase, lipid particle | oleoyl-CoA + 1-acylglycerophosphoethanolamine (18:1) → coenzyme A + phosphatidylethanolamine (1-18:1, 2-18:1) | system | 3.1.1.3 | KQC42058.1 | -
lysoPE (1-18:0) oleoyl-CoA acyltransferase, lipid particle | oleoyl-CoA + 1-acylglycerophosphoethanolamine (18:0) → coenzyme A + phosphatidylethanolamine (1-18:0, 2-18:1) | system | 3.1.1.3 | KQC42058.1 | -
lysoPE (1-16:1) oleoyl-CoA acyltransferase, lipid particle | oleoyl-CoA + 1-acylglycerophosphoethanolamine (16:1) → coenzyme A + phosphatidylethanolamine (1-16:1, 2-18:1) | system | 3.1.1.3 | KQC42058.1 | -
lysoPE (1-16:0) oleoyl-CoA acyltransferase, lipid particle | oleoyl-CoA + 1-acylglycerophosphoethanolamine (16:0) → coenzyme A + phosphatidylethanolamine (1-16:0, 2-18:1) | system | 3.1.1.3 | KQC42058.1 | -
glycerol-3-phosphate acyltransferase (16:1), ER membrane | glycerol 3-phosphate + palmitoleoyl-CoA(4-) → coenzyme A + 1-acyl-sn-glycerol 3-phosphate (16:1) | system | 2.3.1.15, 2.3.1.42 | KQC42568.1 or KQC45408.1 or KQC45409.1 | -
1-acyl-sn-glycerol-3-phosphate acyltransferase (1-16:1, 2-16:1), ER membrane | palmitoleoyl-CoA(4-) + 1-acyl-sn-glycerol 3-phosphate (16:1) → coenzyme A + phosphatidate (1-16:1, 2-16:1) | system | 2.3.1.23, 2.3.1.51 | KQC40985.1 | -
PA phosphatase (1-16:1, 2-16:1), ER membrane | H2O + phosphatidate (1-16:1, 2-16:1) → phosphate + diglyceride (1-16:1, 2-16:1) | system | 3.1.3.-, 3.1.3.4, 3.1.3.81 | KQC41915.1 or KQC44507.1 or KQC44708.1 | -
1-acyl-sn-glycerol-3-phosphate acyltransferase (1-16:1, 2-18:1), ER membrane | oleoyl-CoA + 1-acyl-sn-glycerol 3-phosphate (16:1) → coenzyme A + phosphatidate (1-16:1, 2-18:1) | system | 2.3.1.23, 2.3.1.51, 3.1.1.3 | KQC40985.1 or KQC41069.1 or KQC42546.1 or KQC45008.1 | -
PA phosphatase (1-16:1, 2-18:1), ER membrane | H2O + phosphatidate (1-16:1, 2-18:1) → phosphate + diglyceride (1-16:1, 2-18:1) | system | 3.1.3.-, 3.1.3.4, 3.1.3.81 | KQC41915.1 or KQC44507.1 or KQC44708.1 | -
glycerol-3-phosphate acyltransferase (18:0), ER membrane | glycerol 3-phosphate + stearoyl-CoA → coenzyme A + 1-acyl-sn-glycerol 3-phosphate (18:0) | system | 2.3.1.15, 2.3.1.42 | KQC42568.1 or KQC45408.1 | -
1-acyl-sn-glycerol-3-phosphate acyltransferase (1-18:0, 2-16:1), ER membrane | palmitoleoyl-CoA(4-) + 1-acyl-sn-glycerol 3-phosphate (18:0) → coenzyme A + phosphatidate (1-18:0, 2-16:1) | system | 2.3.1.23, 2.3.1.51 | KQC40985.1 | -
PA phosphatase (1-18:0, 2-16:1), ER membrane | H2O + phosphatidate (1-18:0, 2-16:1) → phosphate + diglyceride (1-18:0, 2-16:1) | system | 3.1.3.-, 3.1.3.4, 3.1.3.81 | KQC41915.1 or KQC44507.1 or KQC44708.1 | -
1-acyl-sn-glycerol-3-phosphate acyltransferase (1-18:0, 2-18:1), ER membrane | oleoyl-CoA + 1-acyl-sn-glycerol 3-phosphate (18:0) → coenzyme A + phosphatidate (1-18:0, 2-18:1) | system | 2.3.1.23, 2.3.1.51, 3.1.1.3 | KQC40985.1 or KQC41069.1 or KQC42546.1 or KQC45008.1 | -
PA phosphatase (1-18:0, 2-18:1), ER membrane | H2O + phosphatidate (1-18:0, 2-18:1) → phosphate + diglyceride (1-18:0, 2-18:1) | system | 3.1.3.-, 3.1.3.4, 3.1.3.81 | KQC41915.1 or KQC44507.1 or KQC44708.1 | -
glycerol-3-phosphate acyltransferase (18:1), ER membrane | glycerol 3-phosphate + oleoyl-CoA → coenzyme A + 1-acyl-sn-glycerol 3-phosphate (18:1) | system | 2.3.1.15, 2.3.1.42 | KQC42568.1 or KQC45408.1 | -
1-acyl-sn-glycerol-3-phosphate acyltransferase (1-18:1, 2-16:1), ER membrane | palmitoleoyl-CoA(4-) + 1-acyl-sn-glycerol 3-phosphate (18:1) → coenzyme A + phosphatidate (1-18:1, 2-16:1) | system | 2.3.1.23, 2.3.1.51 | KQC40985.1 | -
PA phosphatase (1-18:1, 2-16:1), ER membrane | H2O + phosphatidate (1-18:1, 2-16:1) → phosphate + diglyceride (1-18:1, 2-16:1) | system | 3.1.3.-, 3.1.3.4, 3.1.3.81 | KQC41915.1 or KQC44507.1 or KQC44708.1 | -
1-acyl-sn-glycerol-3-phosphate acyltransferase (1-18:1, 2-18:1), ER membrane | oleoyl-CoA + 1-acyl-sn-glycerol 3-phosphate (18:1) → coenzyme A + phosphatidate (1-18:1, 2-18:1) | system | 2.3.1.23, 2.3.1.51, 3.1.1.3 | KQC40985.1 or KQC41069.1 or KQC42546.1 or KQC45008.1 | -
PA phosphatase (1-18:1, 2-18:1), ER membrane | H2O + phosphatidate (1-18:1, 2-18:1) → phosphate + diglyceride (1-18:1, 2-18:1) | system | 3.1.3.-, 3.1.3.4, 3.1.3.81 | KQC41915.1 or KQC44507.1 or KQC44708.1 | -
DGPP phosphatase (1-16:1, 2-16:1), vacuolar membrane | H2O + 1,2-diacylglycerol 3-diphosphate (1-16:1, 2-16:1) → H+ + phosphate + phosphatidate (1-16:1, 2-16:1) | system | 3.1.3.-, 3.1.3.4, 3.1.3.81 | KQC44507.1 or KQC44708.1 | -
DGPP phosphatase (1-18:0, 2-16:1), vacuolar membrane | H2O + 1,2-diacylglycerol 3-diphosphate (1-18:0, 2-16:1) → H+ + phosphate + phosphatidate (1-18:0, 2-16:1) | system | 3.1.3.-, 3.1.3.4, 3.1.3.81 | KQC44507.1 or KQC44708.1 | -
DGPP phosphatase (1-18:1, 2-16:1), vacuolar membrane | H2O + 1,2-diacylglycerol 3-diphosphate (1-18:1, 2-16:1) → H+ + phosphate + phosphatidate (1-18:1, 2-16:1) | system | 3.1.3.-, 3.1.3.4, 3.1.3.81 | KQC44507.1 or KQC44708.1 | -
DGPP phosphatase (1-16:0, 2-18:1), vacuolar membrane | H2O + 1,2-diacylglycerol 3-diphosphate (1-16:0, 2-18:1) → H+ + phosphate + phosphatidate (1-16:0, 2-18:1) | system | 3.1.3.-, 3.1.3.4, 3.1.3.81 | KQC44507.1 or KQC44708.1 | -
DGPP phosphatase (1-16:1, 2-18:1), vacuolar membrane | H2O + 1,2-diacylglycerol 3-diphosphate (1-16:1, 2-18:1) → H+ + phosphate + phosphatidate (1-16:1, 2-18:1) | system | 3.1.3.-, 3.1.3.4, 3.1.3.81 | KQC44507.1 or KQC44708.1 | -
DGPP phosphatase (1-18:0, 2-18:1), vacuolar membrane | H2O + 1,2-diacylglycerol 3-diphosphate (1-18:0, 2-18:1) → H+ + phosphate + phosphatidate (1-18:0, 2-18:1) | system | 3.1.3.-, 3.1.3.4, 3.1.3.81 | KQC44507.1 or KQC44708.1 | -
DGPP phosphatase (1-18:1, 2-18:1), vacuolar membrane | H2O + 1,2-diacylglycerol 3-diphosphate (1-18:1, 2-18:1) → H+ + phosphate + phosphatidate (1-18:1, 2-18:1) | system | 3.1.3.-, 3.1.3.4, 3.1.3.81 | KQC44507.1 or KQC44708.1 | -